Lactobacillus jensenii IM11 (Tjmoutinho/Lactobacillus): Peptidoglycan biosynthesis
Organism: Lactobacillus jensenii IM11
7 reactions and 5 genes.
The model file names no subsystems; reactions are grouped by the subsystem or pathway that their identifiers have in BiGG, VMH, KEGG or MetaCyc, so a group may be only a fragment of its pathway.

- ATP + L-Lysine + UDP-N-acetylmuramoyl-L-alanyl-D-glutamate <-> ADP + Phosphate + H+ + UDP-N-acetylmuramoyl-L-alanyl-D-glutamyl-L-lysine in the cytosol. UDP-N-acetylmuramoyl-L-alanyl-D-glutamate:L-lysine gamma-ligase (ADP-forming) (EC 6.3.2.7), encoded by 1434652_._3_._peg_._71.
- H2O + Bactoprenyl diphosphate -> Phosphate + 2 H+ + Undecaprenylphosphate in the cytosol. Undecaprenyl-diphosphate phosphohydrolase (EC 3.6.1.27), encoded by 1434652_._3_._peg_._441.
- Undecaprenylphosphate + UDPMurAc(oyl-L-Ala-D-gamma-Glu-L-Lys-D-Ala-D-Ala) <-> UMP + MurAc(oyl-L-Ala-D-gamma-Glu-L-Lys-D-Ala-D-Ala)-diphospho- undecaprenol in the cytosol. UDPMurAc(oyl-L-Ala-D-gamma-Glu-L-Lys-D-Ala-D-Ala):undecaprenyl-phosphate phospho-N-acetylmuramoyl-pentapeptide-transferase (EC 2.7.8.13), encoded by 1434652_._3_._peg_._206.
- Undecaprenylphosphate + UDP-N-acetylmuramoyl-L-alanyl-D-glutamyl-6-carboxy-L-lysyl-D-alanyl- D-alanine <-> UMP + Undecaprenyl-diphospho-N-acetylmuramoyl-L-alanyl-D-glutamyl-meso-2-6-diaminopimeloyl-D-alanyl-D-alanine in the cytosol. UDP-N-acetylmuramoyl-L-alanyl-gamma-D-glutamyl-meso-2,6-diaminopimeloyl-D-alanyl-D-alanine:undecaprenyl-phosphate phospho-N-acetylmuramoyl-pentapeptide-transferase (EC 2.7.8.13), encoded by 1434652_._3_._peg_._206.
- UDP-N-acetylglucosamine + Undecaprenyl-diphospho-N-acetylmuramoyl-L-alanyl-D-glutamyl-meso-2-6-diaminopimeloyl-D-alanyl-D-alanine <-> UDP + Undecaprenyl-diphospho-N-acetylmuramoyl--N-acetylglucosamine-L-ala-D-glu-meso-2-6-diaminopimeloyl-D-ala-D-ala in the cytosol. UDP-N-acetyl-D-glucosamine:undecaprenyl-diphospho-N-acetylmuramoyl-L-alanyl-gamma-D-glutamyl-meso-2,6-diaminopimeloyl-D-alanyl-D-alanine 4-beta-N-acetylglucosaminlytransferase (EC 2.4.1.227), encoded by 1434652_._3_._peg_._208.
- UDP-N-acetylglucosamine + MurAc(oyl-L-Ala-D-gamma-Glu-L-Lys-D-Ala-D-Ala)-diphospho- undecaprenol <-> UDP + Undecaprenyl-diphospho-N-acetylmuramoyl-(N-acetylglucosamine)-L-alanyl-gamma-D-glutamyl-L-lysyl-D-alanyl-D-alanine in the cytosol. UDP-N-acetyl-D-glucosamine:N-acetyl-alpha-D-muramyl(oyl-L-Ala-gamma-D-Glu-L-Lys-D-Ala-D-Ala)-diphosphoundecaprenol 4-beta-N-acetylglucosaminlytransferase (EC 2.4.1.227), encoded by 1434652_._3_._peg_._208.
- ATP + NH3 + Undecaprenyl-diphospho-N-acetylmuramoyl-(N-acetylglucosamine)-L-alanyl-gamma-D-glutamyl-L-lysyl-D-alanyl-D-alanine -> ADP + Phosphate + H+ + Undecaprenyl-diphospho-N-acetylmuramoyl-(N-acetylglucosamine)-L-alanyl-D-isoglutaminyl-L-lysyl-D-alanyl-D-alanine in the cytosol. Undecaprenyl-diphospho-N-acetylmuramoyl-(N-acetylglucosamine)-L-alanyl-gamma-D-glutamyl-L-lysyl-D-alanyl-D-alanine:ammonia ligase (ADP-forming) (EC 6.3.5.-), encoded by 1434652_._3_._peg_._64.

Genes: 1434652_._3_._peg_._208, 1434652_._3_._peg_._206, 1434652_._3_._peg_._71, 1434652_._3_._peg_._64, 1434652_._3_._peg_._441